# Phosphatidylethanolamine Biosynthesis PE(14:0/18:0) (SMP0087460, PW088479)

Organism: Rattus norvegicus
Category: Metabolite Pathway / Metabolic
Propagated by homology from SMP0015061

## Description
Phosphatidylethanolamines (PE) are a class of phospholipids that incorporate a phosphoric acid headgroup into a diacylglycerol backbone. They are the second most abundant phospholipid in eukaryotic cell membranes, and contrary to phosphatidylcholine, it is concentrated with phosphatidylserine in the cell membrane's inner leaflet. In the visualization, all enzymes that are dark green in colour are membrane-localized. The first pathway synthesizes phosphatidylethanolamine from ethanolamine via the Kennedy pathway. First, the cytosol-localized enzyme choline/ethanolamine kinase catalyzes the conversion of choline into phosphocholine. Second, choline-phosphate cytidylyltransferase, localized to the endoplasmic reticulum membrane, catalyzes the conversion of phosphocholine to CDP-choline. Last, choline/ethanolaminephosphotransferase catalyzes phosphatidylcholine biosynthesis from CDP-choline. It requires either magnesium or manganese ions as cofactors. Phosphatidylethanolamine is also synthesized from phosphatidylserine at the mitochondrial inner membrane by phosphatidylserine decarboxylase. Phosphatidylserine, itself, is synthesized using a base-exchange reaction with phosphatidylcholine. This reaction is catalyzed by phosphatidylserine synthase which is located in the endoplasmic reticulum membrane.

## Proteins
Phosphatidylserine decarboxylase proenzyme, mitochondrial (Pisd, D3ZAW2); Phosphatidylserine synthase 1 (Ptdss1, Q5PQL5); Ethanolamine-phosphate cytidylyltransferase (Pcyt2, O88637); Choline kinase alpha (Chka, Q01134); Cholinephosphotransferase 1 (Chpt1, Q66H21)

## Metabolites
Adenosine diphosphate; Adenosine triphosphate; CDP-Ethanolamine; Carbon dioxide; Choline; Cytidine monophosphate; Cytidine triphosphate; DG(14:0/18:0/0:0); Ethanolamine; Hydrogen Ion; L-Serine; O-Phosphoethanolamine; PC(14:0/18:0); PE(14:0/18:0); PS(14:0/18:0); Pyrophosphate

## Reactions and transport
1. L-Serine + PC(14:0/18:0) => PS(14:0/18:0) + Choline; enzyme: Phosphatidylserine synthase 1 (Ptdss1); EC 2.7.8.-
2. Transport: PS(14:0/18:0) [Endoplasmic Reticulum Membrane] => PS(14:0/18:0) [Mitochondrial Inner Membrane]
3. PS(14:0/18:0) => PE(14:0/18:0) + Carbon dioxide; enzyme: Phosphatidylserine decarboxylase proenzyme, mitochondrial (Pisd)
4. Transport: PE(14:0/18:0) [Endoplasmic Reticulum Membrane] => PE(14:0/18:0) [Mitochondrial Inner Membrane]
5. Ethanolamine + Adenosine triphosphate => Adenosine diphosphate + Hydrogen Ion + O-Phosphoethanolamine; enzyme: Choline/ethanolamine kinase (Chka); EC 2.7.1.82
6. Cytidine triphosphate + O-Phosphoethanolamine => CDP-Ethanolamine + Pyrophosphate; enzyme: Ethanolamine-phosphate cytidylyltransferase (Pcyt2); EC 2.7.7.14
7. CDP-Ethanolamine + DG(14:0/18:0/0:0) => Cytidine monophosphate + PE(14:0/18:0); enzyme: Cholinephosphotransferase 1 (Chpt1)

## Linked pathways
Phosphatidylcholine Biosynthesis via PC(14:0/18:0)

## References
PMID 15057822, PMID 15632090, PMID 22673903, PMID 15489334, PMID 6862014, PMID 2618245